Marvinbryantia_formatexigens_I_52_DSM_14469 (TobyL98/RP2_gutFBA), a genome-scale metabolic model of Marvinbryantia formatexigens: subsystems with one or two reactions

Aminobenzoate degradation
1. 4-Nitrophenyl phosphate phosphohydrolase
   H2O + 4-nitrophenyl phosphate(2-) → H+ + phosphate + 4-Hydroxynitrobenzene, p-Nitrophenol  (cytosol)
   Genes: 478749.5.peg.2960

Tropane, piperidine and pyridine alkaloid biosynthesis
1. 2-Aminoadipate 6-semialdehyde, EC 1.2.1.31, 1.4.1.18
   L-allysine → H+ + H2O + 1-piperideine-6-carboxylate  (cytosol)

beta-Alanine metabolism
1. Aminobutyraldehyde dehydrogenase, EC 1.2.1.-, 1.2.1.19, 1.2.1.3
   H2O + NAD+ + 4-Aminobutanal → 2 H+ + NADH + 4-Aminobutanoate  (cytosol)
   Genes: 478749.5.peg.1239
2. 4-Aminobutyraldehyde:nad[c]+ oxidoreductase
   NADP+ + H2O + 4-Aminobutanal ⇌ 2 H+ + NADPH + 4-Aminobutanoate  (cytosol)
   Genes: 478749.5.peg.1239

Glutathione metabolism
1. alanyl aminopeptidase (cys-gly), EC 3.4.11.1, 3.4.11.2, 3.4.11.23
   H2O + L-cysteinylglycine → Glycine + L-cysteine  (cytosol)
   Genes: 478749.5.peg.2636 or 478749.5.peg.3335 or 478749.5.peg.4186

Energy metabolism
1. ATP synthase (four protons for one ATP)
   phosphate [cytosol] + ADP [cytosol] + 4 H+ [extracellular space] → 3 H+ [cytosol] + H2O [cytosol] + ATP [cytosol]
   Genes: (478749.5.peg.1585 and 478749.5.peg.1586 and 478749.5.peg.1587 and 478749.5.peg.1588 and 478749.5.peg.1589 and 478749.5.peg.1590 and 478749.5.peg.1591) or 478749.5.peg.1907 or 478749.5.peg.2501 or (478749.5.peg.560 and 478749.5.peg.561 and 478749.5.peg.562 and 478749.5.peg.563 and 478749.5.peg.564 and 478749.5.peg.565 and 478749.5.peg.566 and 478749.5.peg.567)
2. NADH dehydrogenase (ubiquinone-8 & 3.5 protons), EC 1.6.5.3
   4.5 H+ [cytosol] + NADH [cytosol] + Ubiquinone-8 [cytosol] → NAD+ [cytosol] + 3.5 H+ [extracellular space] + Ubiquinol-8 [cytosol]
   Genes: 478749.5.peg.4290 and 478749.5.peg.4291

Biotin metabolism
1. biotin-[acetyl-CoA-carboxylase] ligase, irreversible
   Diphosphate + Biotinyl-5'-AMP → H+ + ATP + Biotin  (cytosol)
   Genes: 478749.5.peg.1578
2. biotin-carboxyl-carrier-protein:carbon-dioxide ligase (ADP-forming)
   ATP + Holocarboxylase (biotin covalent bound to Lys residue of apoC) + Bicarbonate → H+ + phosphate + Carboxybiotin-carboxyl-carrier protein + ADP  (cytosol)
   Genes: 478749.5.peg.1578 and 478749.5.peg.25 and 478749.5.peg.27

Butanoate metabolism
1. (R)-3-Hydroxybutanoate:NAD+ oxidoreductase, EC 1.1.1.30
   NAD+ + (R)-3-hydroxybutyrate ⇌ H+ + NADH + acetoacetate  (cytosol)
   Genes: 478749.5.peg.960

Nitrogen metabolism
1. carbamate hydro-lyase
   2 H+ + Carbamate ⇌ CO2 + Ammonium  (cytosol)
2. Nitrogenase
   16 H2O + 16 ATP + 8 Reduced ferredoxin + 2 Nitrogen → 12 H+ + 16 phosphate + 16 ADP + 4 Ammonium + 8 Oxidized ferredoxin + 2 Hydrogen  (cytosol)
   Genes: 478749.5.peg.830

Benzoate degradation
1. 4-carboxymuconolactone decarboxylase, EC 4.1.1.44
   H+ + 2-Carboxy-2,5-dihydro-5-oxofuran-2-acetate → CO2 + 5-Oxo-4,5-dihydrofuran-2-acetate  (cytosol)
   Genes: (478749.5.peg.1084 and 478749.5.peg.1725) or 478749.5.peg.2210 or 478749.5.peg.2976 or 478749.5.peg.3636 or 478749.5.peg.801

Methane metabolism
1. Coenzyme B:coenzyme M:methanophenazine oxidoreductase
   CoM-S-S-CoB + Dihydromethanophenazine ⇌ Coenzyme M + Coenzyme B + Methanophenazine  (cytosol)
   Genes: 478749.5.peg.1188 and 478749.5.peg.1189 and 478749.5.peg.1190

tRNA Charging
1. glutamyl-tRNA reductase, EC 1.2.1.70
   H+ + NADPH + L-Glutamyl-tRNA(Glu) → NADP+ + L-Glutamate 1-semialdehyde + tRNA (Glu)  (cytosol)
   Genes: 478749.5.peg.344
2. Glutamyl-tRNA synthetase, EC 6.1.1, 6.1.1.17, 6.1.1.24
   L-glutamate(1-) + ATP + tRNA (Glu) → AMP + Diphosphate + L-Glutamyl-tRNA(Glu)  (cytosol)
   Genes: 478749.5.peg.1849

Tetrahydrobiopterin metabolism
1. GTP cyclohydrolase I, EC 3.5.4.16
   H2O + GTP → H+ + 7,8-dihydroneopterin 3'-triphosphate(4-) + Formate  (cytosol)
   Genes: 478749.5.peg.3906

Miscellaneous
1. carboxylic acid dissociation
   H2O + CO2 ⇌ H+ + Bicarbonate  (cytosol)
   Genes: 478749.5.peg.3305

Squalene and cholesterol synthesis
1. isopentenyl-diphosphate D-isomerase, EC 5.3.3.2
   Isopentenyl diphosphate ⇌ Dimethylallyl diphosphate  (cytosol)
   Genes: 478749.5.peg.2925

Oxidative phosphorylation
1. inorganic diphosphatase, EC 3.6.1.1
   H2O + Diphosphate → H+ + 2 phosphate  (cytosol)
   Genes: 478749.5.peg.724

Propanoate metabolism
1. Phosphate acetyltransferase, EC 2.3.1.222, 2.3.1.8
   phosphate + Propanoyl-CoA → CoA + Propanoyl phosphate  (cytosol)
   Genes: 478749.5.peg.1238
2. Propionate kinase, EC 2.7.2.15
   ADP + Propanoyl phosphate ⇌ ATP + propionate  (cytosol)
   Genes: 478749.5.peg.1237

Others
1. RE3351C
   H2O + 5-Hydroxyisourate ⇌ CO2 + (R)-Allantoin  (cytosol)

ROS detoxification
1. hydrogen peroxide reductase (thioredoxin), EC 1.11.1.15, 1.11.1.16
   Reduced thioredoxin + Hydrogen peroxide → 2 H2O + Oxidized thioredoxin  (cytosol)
   Genes: 478749.5.peg.1398 or 478749.5.peg.656

Sulfur metabolism
1. Thioredoxin reductase (EC 1.8.1.9)
   H+ + NADPH + Oxidized thioredoxin ⇌ NADP+ + Reduced thioredoxin  (cytosol)
   Genes: 478749.5.peg.1392 or 478749.5.peg.921